Nocardioides sp. T5 (Dengtongchu/Genome-metabolic-model): Glycolysis / Gluconeogenesis
Organism: Nocardioides sp. T5
23 reactions and 40 genes.
The model file names no subsystems; reactions are grouped by the subsystem or pathway that their identifiers have in BiGG, VMH, KEGG or MetaCyc, so a group may be only a fragment of its pathway.

- Ethanol + Nicotinamide adenine dinucleotide phosphate ⇌ Acetaldehyde + H+ + Nicotinamide adenine dinucleotide phosphate - reduced in the cytosol. Alcohol dehydrogenase (ethanol, NADP) (EC 1.1.1.1, 1.1.1.184, 1.1.1.2, 1.1.1.21, 1.1.1.71), encoded by XPB94890_1 or XPB95219_1 or XPB95800_1.
- D-Glycerate 2-phosphate ⇌ H2O + Phosphoenolpyruvate in the cytosol. Enolase (EC 4.2.1.11), encoded by XPB93592_1.
- ADP + H+ + Phosphoenolpyruvate → ATP + Pyruvate in the cytosol. Pyruvate kinase (EC 2.7.1.40), encoded by XPB96040_1 or XPB96502_1.
- L-Lactate + Nicotinamide adenine dinucleotide ⇌ H+ + Nicotinamide adenine dinucleotide - reduced + Pyruvate in the cytosol. L-lactate dehydrogenase (EC 1.1.1.27), encoded by XPB94434_1 or XPB95999_1.
- Coenzyme A + Nicotinamide adenine dinucleotide + Pyruvate → Acetyl-CoA + CO2 + Nicotinamide adenine dinucleotide - reduced in the cytosol. Pyruvate dehydrogenase (EC 1.2.1.51, 1.2.4.1, 1.8.1.4, 2.3.1.12), encoded by XPB94620_1 or (XPB94209_1 and XPB94620_1) or (XPB96046_1 and XPB96662_1) or (XPB95502_1 and XPB96046_1 and XPB96662_1).
- Coenzyme A + 2 Oxidized ferredoxin + Pyruvate → Acetyl-CoA + CO2 + 2 Reduced ferredoxin + H+ in the cytosol. Pyruvate-ferredoxin oxidoreductase (EC 1.2.7.1, 1.2.7.11), encoded by XPB96032_1.
- ATP + H2O + Pyruvate → AMP + 2 H+ + Phosphoenolpyruvate + Phosphate in the cytosol. Phosphoenolpyruvate synthase (EC 2.7.9.2), encoded by XPB96132_1.
- D-Glucose 1-phosphate + H2O → D-Glucose + Phosphate in the cytosol. Glucose-1-phosphatase (EC 3.1.3.10), encoded by XPB92444_1 or XPB94638_1.
- ATP + D-Glucose → ADP + D-Glucose 6-phosphate + H+ in the cytosol. Hexokinase (D-glucose:ATP) (EC 2.7.1.1, 2.7.1.2), encoded by XPB92968_1 or XPB94583_1 or XPB95382_1 or XPB95610_1.
- D-Glucose 6-phosphate + H2O → D-Glucose + Phosphate in the cytosol. Glucose-6-phosphate phosphatase (EC 3.1.3.58, 3.1.3.9), encoded by XPB92444_1 or XPB94583_1.
- D-Glucose 6-phosphate ⇌ D-Fructose 6-phosphate in the cytosol. Glucose-6-phosphate isomerase (EC 5.3.1.9), encoded by XPB92712_1.
- ATP + D-Fructose 6-phosphate → ADP + D-Fructose 1,6-bisphosphate + H+ in the cytosol. Phosphofructokinase (EC 2.7.1.11), encoded by XPB92946_1.
- D-Fructose 1,6-bisphosphate ⇌ Dihydroxyacetone phosphate + Glyceraldehyde 3-phosphate in the cytosol. Fructose-bisphosphate aldolase (EC 4.1.2.13), encoded by XPB94088_1 or XPB96131_1.
- Dihydroxyacetone phosphate ⇌ Glyceraldehyde 3-phosphate in the cytosol. Triose-phosphate isomerase (EC 5.3.1.1), encoded by XPB92718_1 or XPB96683_1.
- Glyceraldehyde 3-phosphate + Nicotinamide adenine dinucleotide + Phosphate ⇌ 3-Phospho-D-glyceroyl phosphate + H+ + Nicotinamide adenine dinucleotide - reduced in the cytosol. Glyceraldehyde-3-phosphate dehydrogenase (EC 1.2.1.12, 1.2.1.59), encoded by XPB92719_1.
- 3-Phospho-D-glyceroyl phosphate + H+ + Nicotinamide adenine dinucleotide phosphate - reduced → Glyceraldehyde 3-phosphate + Nicotinamide adenine dinucleotide phosphate + Phosphate in the cytosol. Glyceraldehyde-3-phosphate dehydrogenase (NAD(P)+) (phosphorylating) (EC 1.2.1.13, 1.2.1.59), encoded by XPB92542_1.
- 3-Phospho-D-glycerate + ATP ⇌ 3-Phospho-D-glyceroyl phosphate + ADP in the cytosol. Phosphoglycerate kinase (EC 2.7.2.3), encoded by XPB92718_1.
- D-Fructose 1,6-bisphosphate + H2O → D-Fructose 6-phosphate + Phosphate in the cytosol. Fructose-bisphosphatase (EC 3.1.3.11), encoded by XPB92820_1 or XPB93506_1 or XPB93601_1 or XPB94638_1.
- D-Fructose 1,6-bisphosphate + H+ + Phosphate → D-Fructose 6-phosphate + Diphosphate in the cytosol. Phosphofructokinase (ppi-dependent (EC 2.7.1.90), encoded by XPB92946_1.
- Dihydrolipolprotein H2S2X + Nicotinamide adenine dinucleotide → H+ + Lipoylprotein S2X + Nicotinamide adenine dinucleotide - reduced in the cytosol. Glycine-cleavage complex (EC 1.8.1.4), encoded by XPB95503_1.
- ATP + D-Glucose 1-phosphate + H+ → ADPglucose + Diphosphate in the cytosol. Glucose-1-phosphate adenylyltransferase (EC 2.7.7.27), encoded by XPB93012_1 or XPB96473_1.
- GTP + Oxaloacetate → CO2 + GDP + Phosphoenolpyruvate in the cytosol. Phosphoenolpyruvate carboxykinase (GTP) (EC 4.1.1.32), encoded by XPB94713_1 or XPB94717_1.
- D-Glycerate 2-phosphate ⇌ 3-Phospho-D-glycerate in the cytosol. Phosphoglycerate mutase (EC 5.4.2.1, 5.4.2.11, 5.4.2.12), encoded by XPB95150_1 or XPB95622_1 or XPB95950_1.